Cell wall biosynthesis in Escherichia coli KTE203
Subsystem of AGORA2 Escherichia coli KTE203, a genome-scale metabolic model of Escherichia coli KTE203, version 2.01. It holds 39 reactions and 37 genes.

1. R07384
   CMP + 2 proton + Plasmenylethanolamine ⇌ 1-Alkenyl-2-acylglycerol + CDP-ethanolamine(1-)  (cytosol)
   Genes: A15G_RS15775 or WP_000964131.1
   MetaNetX MNXR17268

2. Ethanolamine ammonia-lyase, EC 4.3.1.7
   Ethanolamine → Acetaldehyde + Ammonium  (cytosol)
   Genes: (A15G_RS04530 or WP_000769961.1) or (WP_000372367.1 or A15G_RS04535) or (A15G_RS10625 or WP_000423750.1)
   Rhea 15316; KEGG R00749; MetaNetX MNXR97968

3. Ethanolamine phosphorylase, EC 4.99.1.-
   Ethanolamine + hydrogenphosphate → (2-Aminoethyl)phosphonate + Hydrogen peroxide  (cytosol)
   Genes: A15G_RS21275
   MetaNetX MNXR15609

4. glucosamine-1-phosphate N-acetyltransferase, EC 2.3.1.157
   Acetyl-CoA + D-Glucosamine 1-phosphate → N-Acetyl-D-glucosamine 1-phosphate + Coenzyme A + proton  (cytosol)
   Genes: 1181749.3.554_5_4.peg
   MetaNetX MNXR2417

5. glutamine synthetase (uaaAgld), EC 6.3.1.2
   ATP + Ammonium + Undecaprenyl-diphospho-N-acetylmuramoyl-(N-acetylglucosamine)-L-alanyl-D-glutamyl-L-lysyl-D-alanyl-D-alanine → ADP + proton + hydrogenphosphate + Undecaprenyl-diphospho-N-acetylmuramoyl-(N-acetylglucosamine)-L-alanyl-D-glutaminyl-L-lysyl-D-alanyl-D-alanine  (cytosol)
   Genes: A15G_RS18760
   MetaNetX MNXR83019

6. 3-hydroxybutyryl-CoA dehydrogenase, EC 1.1.1.157
   3-hydroxyadipyl-CoA + Nicotinamide adenine dinucleotide → 2 proton + Nicotinamide adenine dinucleotide - reduced + 3-Oxoadipyl-CoA  (cytosol)

7. Hexadecanoyl(palmitoyl)-glycerol-3-phosphate O-acyltransferase
   Glycerol 3-phosphate + fa6coa,Iso-C16:0 CoA Isohexadecanoyl-CoA ⇌ 1-hexadecanoyl-sn-glycerol 3-phosphate + Coenzyme A  (cytosol)
   Genes: (WP_001272796.1 or A15G_RS17845) or (A15G_RS01535 and A15G_RS10830)
   MetaNetX MNXR80496

8. phosphoglucosamine mutase, EC 5.4.2.10
   D-Glucosamine 1-phosphate ⇌ D-Glucosamine 6-phosphate  (cytosol)
   Genes: 1181749.3.4463_3.peg
   MetaNetX MNXR4183

9. Stearoyl-glycerol-3-phosphate O-acyltransferase
   Glycerol 3-phosphate + Stearoyl-CoA (n-C18:0CoA) → 1-octadecanoyl-sn-glycerol 3-phosphate + Coenzyme A  (cytosol)
   Genes: (A15G_RS17845 or WP_001272796.1) or (A15G_RS01535 and A15G_RS10830)
   MetaNetX MNXR92341

10. Tetradecanoyl-CoA(myristoyl)-glycerol-3-phosphate O-acyltransferase
   Glycerol 3-phosphate + Tetradecanoyl-CoA (n-C14:0CoA) ⇌ 1-tetradecanoyl-sn-glycerol 3-phosphate + Coenzyme A  (cytosol)
   Genes: (A15G_RS17845 or WP_001272796.1) or (A15G_RS01535 and A15G_RS10830)
   MetaNetX MNXR28660

11. dTDP-4-amino-4,6-dideoxy-D-glucose transaminase, EC 2.6.1.59
   dTDP-4-dehydro-6-deoxy-alpha-D-glucose(2-) + L-glutamate → 2-Oxoglutarate + dTDP-4-amino-4,6-dideoxy-D-galactose  (cytosol)
   Genes: A15G_RS19175
   MetaNetX MNXR76035

12. dTDP-4-amino-4,6-dideoxy-D-glucose acetyltransferase, EC 2.3.1.210
   Acetyl-CoA + dTDP-4-amino-4,6-dideoxy-D-galactose → Coenzyme A + dTDP-4-acetamido-4,6-dideoxy-D-galactose + proton  (cytosol)
   Genes: A15G_RS19180
   MetaNetX MNXR94268

13. DTDP-4-Dehydrorhamnose 3, 5-Epimerase, EC 5.1.3.13
   dTDP-4-dehydro-6-deoxy-alpha-D-glucose(2-) → dTDP-4-dehydro-6-deoxy-L-mannose(2-)  (cytosol)
   MetaNetX MNXR74752

14. myristoyl-lipoteichoic acid synthesis (n=24), linked, N-acetylglucosamine substituted, EC 2.7.8.-
   Myristoyllipoteichoic acid (n=24), linked, unsubstituted + 24 UDP-N-acetyl-alpha-D-glucosamine(2-) ⇌ 24 proton + Myristoyllipoteichoic acid (n=24), linked, N-acetyl-D-glucosamine + 24 UDP  (cytosol)
   Genes: A15G_RS19210
   MetaNetX MNXR67455

15. palmitoyl-lipoteichoic acid synthesis (n=24), linked, N-acetylglucosamine substituted, EC 2.7.8.-
   Palmitoyllipoteichoic acid (n=24), linked, unsubstituted + 24 UDP-N-acetyl-alpha-D-glucosamine(2-) ⇌ 24 proton + Palmitoyllipoteichoic acid (n=24), linked, N-acetyl-D-glucosamine + 24 UDP  (cytosol)
   Genes: A15G_RS19210
   MetaNetX MNXR67454

16. stearoyl-lipoteichoic acid synthesis (n=24), linked, N-acetylglucosamine substituted, EC 2.7.8.-
   Stearoyllipoteichoic acid (n=24), linked, unsubstituted + 24 UDP-N-acetyl-alpha-D-glucosamine(2-) ⇌ 24 proton + Stearoyllipoteichoic acid (n=24), linked, N-acetyl-D-glucosamine + 24 UDP  (cytosol)
   Genes: A15G_RS19210
   MetaNetX MNXR67456

17. anteisopentadecanoyl-lipoteichoic acid synthesis (n=24), linked, N-acetylglucosamine substituted, EC 2.7.8.-
   Anteisopentadecanoyllipoteichoic acid (n=24), linked, unsubstituted + 24 UDP-N-acetyl-alpha-D-glucosamine(2-) ⇌ Anteisopentadecanoyllipoteichoic acid (n=24), linked, N-acetyl-D-glucosamine + 24 proton + 24 UDP  (cytosol)
   Genes: A15G_RS19210
   MetaNetX MNXR67461

18. anteisoheptadecanoyl-lipoteichoic acid synthesis (n=24), linked, N-acetylglucosamine substituted, EC 2.7.8.-
   Anteisoheptadecanoyllipoteichoic acid (n=24), linked, unsubstituted + 24 UDP-N-acetyl-alpha-D-glucosamine(2-) ⇌ Anteisoheptadecanoyllipoteichoic acid (n=24), linked, N-acetyl-D-glucosamine + 24 proton + 24 UDP  (cytosol)
   Genes: A15G_RS19210
   MetaNetX MNXR67458

19. isotetradecanoyl-lipoteichoic acid synthesis (n=24), linked, N-acetylglucosamine substituted, EC 2.7.8.-
   Isotetradecanoyllipoteichoic acid (n=24), linked, unsubstituted + 24 UDP-N-acetyl-alpha-D-glucosamine(2-) ⇌ 24 proton + Isotetradecanoyllipoteichoic acid (n=24), linked, N-acetyl-D-glucosamine + 24 UDP  (cytosol)
   Genes: A15G_RS19210
   MetaNetX MNXR67459

20. isopentadecanoyl-lipoteichoic acid synthesis (n=24), linked, N-acetylglucosamine substituted, EC 2.7.8.-
   Isopentadecanoyllipoteichoic acid (n=24), linked, unsubstituted + 24 UDP-N-acetyl-alpha-D-glucosamine(2-) ⇌ 24 proton + Isopentadecanoyllipoteichoic acid (n=24), linked, N-acetyl-D-glucosamine + 24 UDP  (cytosol)
   Genes: A15G_RS19210
   MetaNetX MNXR67460

21. isohexadecanoyl-lipoteichoic acid synthesis (n=24), linked, N-acetylglucosamine substituted, EC 2.7.8.-
   Isohexadecanoyllipoteichoic acid (n=24), linked, unsubstituted + 24 UDP-N-acetyl-alpha-D-glucosamine(2-) ⇌ 24 proton + Isohexadecanoyllipoteichoic acid (n=24), linked, N-acetyl-D-glucosamine + 24 UDP  (cytosol)
   Genes: A15G_RS19210
   MetaNetX MNXR67462

22. isoheptadecanoyl-lipoteichoic acid synthesis (n=24), linked, N-acetylglucosamine substituted, EC 2.7.8.-
   Isoheptadecanoyllipoteichoic acid (n=24), linked, unsubstituted + 24 UDP-N-acetyl-alpha-D-glucosamine(2-) ⇌ 24 proton + Isoheptadecanoyllipoteichoic acid (n=24), linked, N-acetyl-D-glucosamine + 24 UDP  (cytosol)
   Genes: A15G_RS19210
   MetaNetX MNXR67457

23. UDP-N-acetylenolpyruvoylglucosamine reductase, EC 1.1.1.158
   proton + Nicotinamide adenine dinucleotide phosphate - reduced + UDP-N-acetyl-3-O-(1-carboxyvinyl)-D-glucosamine → Nicotinamide adenine dinucleotide phosphate + UDP-N-acetylmuramate  (cytosol)
   Genes: WP_001016689.1 or A15G_RS18215
   MetaNetX MNXR55988

24. UDP-N-acetylmuramoyl-L-alanine synthetase, EC 6.3.2.8
   L-alanine + ATP + UDP-N-acetylmuramate → ADP + proton + hydrogenphosphate + UDP-N-acetylmuramoyl-L-alanine  (cytosol)
   Genes: A15G_RS15755 or (WP_000044882.1 or WP_001616198.1)
   MetaNetX MNXR55986

25. UDP-N-acetylmuramoyl-L-alanyl-D-glutamate synthetase, EC 6.3.2.9
   ATP + D-Glutamate + UDP-N-acetylmuramoyl-L-alanine → ADP + proton + hydrogenphosphate + UDP-N-acetylmuramoyl-L-alanyl-D-glutamate  (cytosol)
   Genes: A15G_RS15770
   MetaNetX MNXR5205

26. UDP-N-acetylmuramoyl-L-alanyl-D-glutamate:L-lysine ligase
   ATP + L-lysine + UDP-N-acetylmuramoyl-L-alanyl-D-glutamate ⇌ ADP + proton + hydrogenphosphate + UDP-N-acetylmuramoyl-L-alanyl-alpha-D-glutamyl-L-lysine  (cytosol)
   Genes: WP_000192748.1 or A15G_RS02315

27. UDP-N-acetylmuramoyl-L-alanyl-D-glutamyl-meso-2,6-diaminopimelate synthetase, EC 6.3.2.13
   meso-2,6-Diaminoheptanedioate + ATP + UDP-N-acetylmuramoyl-L-alanyl-D-glutamate → ADP + proton + hydrogenphosphate + UDP-N-acetylmuramoyl-L-alanyl-D-gamma-glutamyl-meso-2,6-diaminopimelate  (cytosol)
   Genes: A15G_RS15785
   MetaNetX MNXR5186

28. UDP-N-acetylmuramoyl-L-alanyl-D-glutamyl-meso-2,6-diaminopimeloyl-D-alanyl-D-alanine synthetase, EC 6.3.2.15
   D-Alanyl-D-alanine + ATP + UDP-N-acetylmuramoyl-L-alanyl-D-gamma-glutamyl-meso-2,6-diaminopimelate → ADP + proton + hydrogenphosphate + UDP-N-acetylmuramoyl-L-alanyl-D-glutamyl-meso-2,6-diaminopimeloyl-D-alanyl-D-alanine  (cytosol)
   MetaNetX MNXR5251

29. phospho-N-acetylmuramoyl-pentapeptide-transferase (meso-2,6-diaminopimelate), EC 2.7.8.13
   Undecaprenyl phosphate + UDP-N-acetylmuramoyl-L-alanyl-D-glutamyl-meso-2,6-diaminopimeloyl-D-alanyl-D-alanine → Undecaprenyl-diphospho-N-acetylmuramoyl-L-alanyl-D-glutamyl-meso-2,6-diaminopimeloyl-D-alanyl-D-alanine + UMP  (cytosol)
   Genes: WP_000964131.1 or A15G_RS15775
   MetaNetX MNXR4101

30. UDP-N-acetylglucosamine-N-acetylmuramyl-(pentapeptide)pyrophosphoryl-undecaprenol N-acetylglucosamine transferase, EC 2.4.1.227
   UDP-N-acetyl-alpha-D-glucosamine(2-) + Undecaprenyl-diphospho-N-acetylmuramoyl-L-alanyl-D-glutamyl-meso-2,6-diaminopimeloyl-D-alanyl-D-alanine → proton + Undecaprenyl-diphospho-N-acetylmuramoyl-(N-acetylglucosamine)-L-ala-D-glu-meso-2,6-diaminopimeloyl-D-ala-D-ala + UDP  (cytosol)
   Genes: WP_000016559.1 or A15G_RS15760
   MetaNetX MNXR55985

31. glutamine synthetase (uaagmda), EC 6.3.1.2
   ATP + Ammonium + Undecaprenyl-diphospho-N-acetylmuramoyl-(N-acetylglucosamine)-L-ala-D-glu-meso-2,6-diaminopimeloyl-D-ala-D-ala → ADP + proton + hydrogenphosphate + Undecaprenyl-diphospho-N-acetylmuramoyl-(N-acetylglucosamine)-L-alanyl-D-glutaminyl-meso-2,6-diaminopimeloyl-D-alanyl-D-alanine  (cytosol)
   Genes: A15G_RS18760
   MetaNetX MNXR83021

32. Peptidoglycan subunit synthesis
   Peptidoglycan polymer (n-1 subunits) + proton + Undecaprenyl-diphospho-N-acetylmuramoyl-(N-acetylglucosamine)-L-ala-D-glu-meso-2,6-diaminopimeloyl-D-ala-D-ala → Peptidoglycan polymer (n subunits) + Carbon dioxide + Undecaprenyl diphosphate  (cytosol)
   Genes: A15G_RS15475 or A15G_RS21140
   MetaNetX MNXR67415

33. undecaprenyl-diphosphatase, EC 3.6.1.27
   Water + Undecaprenyl diphosphate → proton + hydrogenphosphate + Undecaprenyl phosphate  (cytosol)
   Genes: A15G_RS01545 or WP_001307079.1 or WP_001305111.1
   MetaNetX MNXR55989

34. UDP-N-acetylglucosamine:undecaprenylphosphate N-acetylglucosamine -1-phosphate transferase, EC 2.7.8.33
   UDP-N-acetyl-alpha-D-glucosamine(2-) + Undecaprenyl phosphate → UMP + Undecaprenyl diphospho N-acetyl-glucosamine  (cytosol)
   Genes: A15G_RS19210
   MetaNetX MNXR81467

35. phospho-N-acetylmuramoyl-pentapeptide-transferase (gamma-glutamate), EC 2.7.8.13
   UDP-N-acetylmuramoyl-L-alanyl-gamma-D-glutamyl-L-lysyl-D-alanyl-D-alanine + Undecaprenyl phosphate → Undecaprenyl-diphospho-N-acetylmuramoyl-L-alanyl-gamma-D-glutamyl-L-lysyl-D-alanyl-D-alanine + UMP  (cytosol)
   Genes: WP_000964131.1 or A15G_RS15775
   MetaNetX MNXR55822

36. UDP-N-acetylglucosamine-N-acetylmuramyl-(pentapeptide)pyrophosphoryl-undecaprenol N-acetylglucosamine transferase, EC 2.4.1.227
   Undecaprenyl-diphospho-N-acetylmuramoyl-L-alanyl-gamma-D-glutamyl-L-lysyl-D-alanyl-D-alanine + UDP-N-acetyl-alpha-D-glucosamine(2-) → proton + Undecaprenyl-diphospho-N-acetylmuramoyl-(N-acetylglucosamine)-L-alanyl-gamma-D-glutamyl-L-lysyl-D-alanyl-D-alanine + UDP  (cytosol)
   Genes: WP_000016559.1 or A15G_RS15760
   MetaNetX MNXR55984

37. glutamine synthetase (uaaGgla), EC 6.3.1.2
   ATP + Ammonium + Undecaprenyl-diphospho-N-acetylmuramoyl-(N-acetylglucosamine)-L-alanyl-gamma-D-glutamyl-L-lysyl-D-alanyl-D-alanine → ADP + proton + hydrogenphosphate + Undecaprenyl-diphospho-N-acetylmuramoyl-(N-acetylglucosamine)-L-alanyl-D-isoglutaminyl-L-lysyl-D-alanyl-D-alanine  (cytosol)
   Genes: A15G_RS18760
   MetaNetX MNXR83020

38. Undecaprenyl diphosphate synthase, EC 2.5.1.31
   Farnesyl diphosphate + 8 Isopentenyl diphosphate → 8 Diphosphate + Undecaprenyl diphosphate  (cytosol)
   Genes: A15G_RS15360
   MetaNetX MNXR55990

39. URFGTT, EC 2.1.1.-
   2-Octaprenyl-6-methoxy-1,4-benzoquinone + S-Adenosyl-L-methionine → 2-Octaprenyl-3-methyl-6-methoxy-1,4-benzoquinone + S-Adenosyl-L-homocysteine + proton  (cytosol)
   Genes: 1181749.3.650_13.peg
   MetaNetX MNXR56039